SRR9274897.asm1 (Gibbons-Lab/2021_microbiome_course_data): Pyrimidine catabolism
Organism: an organism or community that the file does not name
3 reactions and 3 genes.
The model file names no subsystems; reactions are grouped by the subsystem or pathway that their identifiers have in BiGG, VMH, KEGG or MetaCyc, so a group may be only a fragment of its pathway.

- 5,6-Dihydrothymine + H2O → 3-Ureidoisobutyrate + H+ in the cytosol. Dihydropyrimidinase (dihydrothymine) (EC 3.5.2.2), encoded by k141_92_66. Rhea 37335, 37336; MetaNetX MNXR97433.
- 5,6-dihydrouracil + NADP+ ⇌ H+ + NADPH + Uracil in the cytosol. Dihydrouracil dehydrogenase (NADP) (EC 1.3.1.2), encoded by k141_122_28 or (k141_112_60 and k141_122_28). Rhea 18093, 18094; KEGG R00978; MetaNetX MNXR97814.
- 5,6-Dihydrothymine + NADP+ ⇌ H+ + NADPH + Thymine in the cytosol. Dihydrothymin dehydrogenase (NADP) (EC 1.3.1.2), encoded by k141_122_28 or (k141_112_60 and k141_122_28). MetaNetX MNXR97815.